Alanine, aspartate and glutamate metabolism in Geobacillus sp. (strain Y412MC10)
Subsystem of Path2Models BMID000000141265, a genome-scale metabolic model of Geobacillus sp. (strain Y412MC10). It holds 32 reactions and 52 genes.
The model assigns no subsystems; reactions are grouped by the KEGG pathway of their KEGG reaction, so a group may be only a fragment of its pathway. Arrows are two-way because the pipeline did not curate directions.

1. 5-phosphoribosylamine:diphosphate phospho-alpha-D-ribosyltransferase (glutamate-amidating) (MNXR55597_i), EC 2.4.2.14
   H2O + L-glutamine zwitterion + 5-phosphoribosyl diphosphate <-> diphosphate(3-) + 5-phosphonato-D-ribosylaminium(1-) + L-glutamate  (intracellular)
   Genes: GYMC10_0944 or MetaCyc_GH8K_971_MONOMER

2. hydrogen-carbonate:L-glutamine amido-ligase (ADP-forming, carbamate-phosphorylating) (MNXR33037_i), EC 6.3.5.5
   H2O + 2 ATP + L-glutamine zwitterion + bicarbonate <-> 2 H(+) + carbamoyl phosphate(2-) + 2 ADP + L-glutamate + phosphate  (intracellular)
   Genes: GYMC10_1844 or GYMC10_1845 or MetaCyc_GH8K_1887_MONOMER or MetaCyc_GH8K_1888_MONOMER

3. carbamoyl-phosphate:L-aspartate carbamoyltransferase (MNXR856_i), EC 2.1.3.2
   H(+) + N-carbamoyl-L-aspartate(2-) + phosphate <-> carbamoyl phosphate(2-) + L-aspartate(1-)  (intracellular)
   Genes: GYMC10_1842 or MetaCyc_GH8K_1885_MONOMER

4. IMP:L-aspartate ligase (GDP-forming) (MNXR54990_i), EC 6.3.4.4
   H(+) + IMP(2-) + L-aspartate(1-) + GTP <-> 2 H(+) + GDP(2-) + N(6)-(1,2-dicarboxylatoethyl)-AMP(4-) + phosphate  (intracellular)
   Genes: GYMC10_5425 or GYMC10_6304 or MetaCyc_GH8K_5484_MONOMER or MetaCyc_GH8K_6402_MONOMER

5. N6-(1,2-dicarboxyethyl)AMP AMP-lyase (fumarate-forming) (MNXR514_i), EC 4.3.2.2
   AMP + fumarate(2-) <-> N(6)-(1,2-dicarboxylatoethyl)-AMP(4-)  (intracellular)
   Genes: GYMC10_0939 or MetaCyc_GH8K_966_MONOMER

6. L-aspartate:L-glutamine amido-ligase (AMP-forming) (MNXR33036_i), EC 6.3.5.4
   H2O + ATP + L-glutamine zwitterion + L-aspartate(1-) <-> H(+) + diphosphate(3-) + AMP + L-asparagine zwitterion + L-glutamate  (intracellular)
   Genes: GYMC10_1494 or GYMC10_0556 or GYMC10_2407 or MetaCyc_GH8K_1520_MONOMER

7. L-Asparagine amidohydrolase (MNXR842_i), EC 3.5.1.1, 3.5.1.38, 3.5.5.4
   NH4(+) + L-aspartate(1-) <-> L-asparagine zwitterion + H2O  (intracellular)
   Genes: GYMC10_0556 or GYMC10_1494 or MetaCyc_GH8K_3985_MONOMER or MetaCyc_GH8K_5621_MONOMER

8. L-aspartate:ammonia ligase (AMP-forming) (MNXR844_i), EC 6.3.1.1, 6.3.5.4
   H(+) + diphosphate(3-) + AMP + L-asparagine zwitterion <-> NH4(+) + ATP + L-aspartate(1-)  (intracellular)
   Genes: GYMC10_0556 or GYMC10_1494 or MetaCyc_GH8K_1520_MONOMER

9. aspartate racemase (MNXR6487_i), EC 5.1.1.13
   D-aspartate(1-) <-> L-aspartate(1-)  (intracellular)
   Genes: GYMC10_3594 or MetaCyc_GH8K_3641_MONOMER

10. L-Aspartic acid:oxygen oxidoreductase (deaminating) (MNXR863_i), EC 1.4.3.15, 1.4.3.16, 1.4.3.2
   H2O + dioxygen + L-aspartate(1-) <-> NH4(+) + hydrogen peroxide + oxaloacetate  (intracellular)
   Genes: GYMC10_0057

11. L-Aspartate ammonia-lyase (MNXR869_i), EC 3.5.1.38, 4.3.1.1
   NH4(+) + fumarate(2-) <-> L-aspartate(1-)  (intracellular)
   Genes: GYMC10_0501 or MetaCyc_GH8K_524_MONOMER

12. L-Citrulline:L-aspartate ligase (AMP-forming) (MNXR783_i), EC 6.3.4.5
   H(+) + diphosphate(3-) + AMP + (N(omega)-L-arginino)succinate(1-) <-> L-citrulline zwitterion + ATP + L-aspartate(1-)  (intracellular)
   Genes: GYMC10_5848 or MetaCyc_GH8K_5946_MONOMER

13. L-alanine:oxaloacetate aminotransferase (MNXR14595_i), EC 2.6.1.12
   pyruvate + L-aspartate(1-) <-> L-alanine zwitterion + oxaloacetate  (intracellular)
   Genes: GYMC10_1371

14. L-Alanine:NAD+ oxidoreductase (deaminating) (MNXR621_i), EC 1.4.1.1
   H2O + L-alanine zwitterion + NAD(+) <-> H(+) + NADH(2-) + NH4(+) + pyruvate  (intracellular)
   Genes: GYMC10_1371 or MetaCyc_GH8K_1397_MONOMER

15. Succinate-semialdehyde:NAD+ oxidoreductase (MNXR4909_i), EC 1.2.1.16, 1.2.1.24
   2 H(+) + NADH(2-) + succinate(2-) <-> 4-oxobutanoate + H2O + NAD(+)  (intracellular)
   Genes: GYMC10_4299

16. L-glutamate:NAD+ oxidoreductase (transaminating) (MNXR31608_i), EC 1.4.1.14
   H(+) + NADH(2-) + 2-oxoglutarate + L-glutamine zwitterion <-> NAD(+) + 2 L-glutamate  (intracellular)
   Genes: GYMC10_2407 or GYMC10_4994 or GYMC10_1494

17. L-Glutamate:NADP+ oxidoreductase (transaminating) (MNXR31609_i), EC 1.4.1.13
   H(+) + 2-oxoglutarate + L-glutamine zwitterion + NADPH <-> NADP(+) + 2 L-glutamate  (intracellular)
   Genes: GYMC10_2407 or GYMC10_4994 or GYMC10_1494

18. L-Glutamate:NADP+ oxidoreductase (deaminating) (MNXR33333_i), EC 1.4.1.13, 1.4.1.2, 1.4.1.3, 1.4.1.4
   H2O + NADP(+) + L-glutamate <-> H(+) + NH4(+) + 2-oxoglutarate + NADPH  (intracellular)
   Genes: GYMC10_4994 or GYMC10_2407 or MetaCyc_GH8K_5045_MONOMER

19. 4-aminobutanoate:2-oxoglutarate aminotransferase (MNXR30569_i), EC 2.6.1.19
   4-oxobutanoate + L-glutamate <-> 4-aminobutanoate + 2-oxoglutarate  (intracellular)
   Genes: GYMC10_0624

20. 4-aminobutyrate transaminase (pyruvate dependent) (MNXR22781_i), EC 2.6.1.-, 2.6.1.96
   4-oxobutanoate + L-alanine zwitterion <-> 4-aminobutanoate + pyruvate  (intracellular)
   Genes: GYMC10_0624

21. L-Alanine:2-oxoglutarate aminotransferase (MNXR32635_i), EC 2.6.1.2
   pyruvate + L-glutamate <-> 2-oxoglutarate + L-alanine zwitterion  (intracellular)
   Genes: GYMC10_1371

22. L-glutamate:NAD+ oxidoreductase (deaminating) (MNXR32818_i), EC 1.4.1.2, 1.4.1.3, 1.4.1.4
   H2O + NAD(+) + L-glutamate <-> H(+) + NADH(2-) + NH4(+) + 2-oxoglutarate  (intracellular)
   Genes: GYMC10_4994 or GYMC10_2407

23. L-Aspartate:2-oxoglutarate aminotransferase (MNXR32641_i), EC 2.6.1.1
   oxaloacetate + L-glutamate <-> 2-oxoglutarate + L-aspartate(1-)  (intracellular)
   Genes: MetaCyc_GH8K_1883_MONOMER

24. (S)-1-pyrroline-5-carboxylate:NAD+ oxidoreductase (MNXR32068_i), EC 1.5.1.-, 1.5.1.12
   2 H2O + (S)-1-pyrroline-5-carboxylate + NAD(+) <-> H(+) + NADH(2-) + L-glutamate  (intracellular)
   Genes: GYMC10_0427

25. L-Glutamate:ammonia ligase (ADP-forming) (MNXR32767_i), EC 6.3.1.2
   H(+) + L-glutamine zwitterion + ADP + phosphate <-> NH4(+) + ATP + L-glutamate  (intracellular)
   Genes: GYMC10_2361 or GYMC10_5083 or GYMC10_2662 or MetaCyc_GH8K_5134_MONOMER or MetaCyc_GH8K_2408_MONOMER

26. L-Glutamine amidohydrolase (MNXR32746_i), EC 1.4.1.13, 1.4.7.1, 3.5.1.2, 3.5.1.38, 4.3.3.6, 6.3.5.4, 6.3.5.5
   H2O + L-glutamine zwitterion <-> NH4(+) + L-glutamate  (intracellular)
   Genes: GYMC10_2662 or GYMC10_2361 or GYMC10_5083 or MetaCyc_GH8K_1887_MONOMER or MetaCyc_GH8K_1888_MONOMER or MetaCyc_GH8K_1520_MONOMER or MetaCyc_GH8K_2709_MONOMER or MetaCyc_GH8K_5413_MONOMER

27. (S)-1-pyrroline-5-carboxylate:NADP+ oxidoreductase (MNXR32829_i), EC 1.5.1.12
   2 H2O + (S)-1-pyrroline-5-carboxylate + NADP(+) <-> H(+) + NADPH + L-glutamate  (intracellular)
   Genes: GYMC10_0427 or MetaCyc_GH8K_450_MONOMER

28. L-glutamine:D-fructose-6-phosphate isomerase (deaminating) (MNXR37162_i), EC 2.6.1.16
   L-glutamine zwitterion + beta-D-fructofuranose 6-phosphate(2-) <-> 2-ammonio-2-deoxy-D-glucopyranose 6-phosphate(1-) + L-glutamate  (intracellular)
   Genes: GYMC10_5698 or GYMC10_0564 or GYMC10_1212 or GYMC10_1471 or GYMC10_1613 or MetaCyc_GH8K_5775_MONOMER

29. Carbon-dioxide:ammonia ligase (ADP-forming,carbamate-phosphorylating) (MNXR6370_i), EC 6.3.4.16
   3 H(+) + carbamoyl phosphate(2-) + 2 ADP + phosphate <-> CO(2) + NH4(+) + H2O + 2 ATP  (intracellular)
   Genes: MetaCyc_GH8K_1887_MONOMER or MetaCyc_GH8K_1888_MONOMER

30. L-Alanine:glyoxylate aminotransferase (MNXR574_i), EC 2.6.1.44
   pyruvate + glycine <-> L-alanine zwitterion + glyoxylate  (intracellular)
   Genes: GYMC10_1371

31. Succinate-semialdehyde:NADP+ oxidoreductase (MNXR4910_i), EC 1.2.1.16, 1.2.1.79
   2 H(+) + succinate(2-) + NADPH <-> 4-oxobutanoate + H2O + NADP(+)  (intracellular)
   Genes: GYMC10_4299 or MetaCyc_GH8K_4347_MONOMER

32. 2-(Nomega-L-arginino)succinate arginine-lyase (fumarate-forming) (MNXR782_i), EC 4.3.2.1
   L-argininium(1+) + fumarate(2-) <-> (N(omega)-L-arginino)succinate(1-)  (intracellular)
   Genes: GYMC10_5847 or MetaCyc_GH8K_5945_MONOMER

Genes: GYMC10_0944, MetaCyc_GH8K_971_MONOMER, GYMC10_0939, MetaCyc_GH8K_966_MONOMER, GYMC10_5425, GYMC10_6304, MetaCyc_GH8K_5484_MONOMER, MetaCyc_GH8K_6402_MONOMER, GYMC10_1844, GYMC10_1845, MetaCyc_GH8K_1887_MONOMER, MetaCyc_GH8K_1888_MONOMER, GYMC10_1842, MetaCyc_GH8K_1885_MONOMER, GYMC10_1494, GYMC10_0556, GYMC10_2407, MetaCyc_GH8K_1520_MONOMER, MetaCyc_GH8K_3985_MONOMER, MetaCyc_GH8K_5621_MONOMER, GYMC10_3594, MetaCyc_GH8K_3641_MONOMER, GYMC10_0057, GYMC10_5848, MetaCyc_GH8K_5946_MONOMER, GYMC10_0501, MetaCyc_GH8K_524_MONOMER, GYMC10_5847, MetaCyc_GH8K_5945_MONOMER, GYMC10_1371, MetaCyc_GH8K_1397_MONOMER, GYMC10_4299, MetaCyc_GH8K_4347_MONOMER, GYMC10_4994, MetaCyc_GH8K_5045_MONOMER, GYMC10_0624, GYMC10_2361, GYMC10_5083, GYMC10_2662, MetaCyc_GH8K_5134_MONOMER, MetaCyc_GH8K_2408_MONOMER, MetaCyc_GH8K_2709_MONOMER, MetaCyc_GH8K_5413_MONOMER, GYMC10_0427, MetaCyc_GH8K_450_MONOMER, GYMC10_5698, GYMC10_0564, GYMC10_1212, GYMC10_1471, GYMC10_1613, MetaCyc_GH8K_5775_MONOMER, MetaCyc_GH8K_1883_MONOMER